Transport in Yarrowia lipolytica CLIB122 (part 3 of 3)
Subsystem of iNL895_M (Fxe/biomodels), a genome-scale metabolic model of Yarrowia lipolytica CLIB122. It holds 510 reactions and 285 genes.
The model file names no subsystems; reactions are grouped by the subsystem or pathway that their identifiers have in BiGG, VMH, KEGG or MetaCyc, so a group may be only a fragment of its pathway.

349. 1-phosphatidyl-1D-myo-inositol transport
   1-phosphatidyl-1D-myo-inositol [mitochondrion] <-> 1-phosphatidyl-1D-myo-inositol [cytoplasm]

350. 1-phosphatidyl-1D-myo-inositol transport
   1-phosphatidyl-1D-myo-inositol [cytoplasm] <-> 1-phosphatidyl-1D-myo-inositol [nucleus]

351. CO2 transport
   CO2 [cytoplasm] <-> CO2 [Golgi]

352. CO2 transport
   CO2 [cytoplasm] <-> CO2 [endoplasmic reticulum]

353. citrate transport
   citrate(3-) [extracellular] + H+ [extracellular] <-> citrate(3-) [cytoplasm] + H+ [cytoplasm]

354. citrate transport
   citrate(3-) [cytoplasm] + phosphoenolpyruvate [mitochondrion] <-> citrate(3-) [mitochondrion] + phosphoenolpyruvate [cytoplasm]
   Genes: YALI0F26323g

355. citrate transport
   (S)-malate [mitochondrion] + citrate(3-) [cytoplasm] <-> (S)-malate [cytoplasm] + citrate(3-) [mitochondrion]
   Genes: YALI0F26323g

356. malate/oxaloacetate shuttle
   (S)-malate [peroxisome] + oxaloacetate(2-) [cytoplasm] <-> (S)-malate [cytoplasm] + oxaloacetate(2-) [peroxisome]

357. alpha-ketoglutarate/malate transporter
   (S)-malate [extracellular] + 2-oxoglutarate [cytoplasm] <-> (S)-malate [cytoplasm] + 2-oxoglutarate [extracellular]

358. citrate/malate antiport
   (S)-malate [cytoplasm] + citrate(3-) [peroxisome] <-> (S)-malate [peroxisome] + citrate(3-) [cytoplasm]

359. citrate/isocitrate antiport
   citrate(3-) [cytoplasm] + isocitrate(3-) [peroxisome] <-> citrate(3-) [peroxisome] + isocitrate(3-) [cytoplasm]

360. citrate transport
   citrate(3-) [cytoplasm] + isocitrate(3-) [mitochondrion] <-> citrate(3-) [mitochondrion] + isocitrate(3-) [cytoplasm]
   Genes: YALI0F26323g

361. AKG transporter, mitochonrial
   2-oxoglutarate [cytoplasm] + citrate(3-) [mitochondrion] <-> 2-oxoglutarate [mitochondrion] + citrate(3-) [cytoplasm]
   Genes: YALI0B10736g

362. 2-oxoadipate and 2-oxoglutarate transport
   2-oxoadipic acid [cytoplasm] + 2-oxoglutarate [mitochondrion] <-> 2-oxoadipic acid [mitochondrion] + 2-oxoglutarate [cytoplasm]
   Genes: YALI0D02629g

363. 2-oxoadipate transport
   2-oxoadipic acid [mitochondrion] -> 2-oxoadipic acid [cytoplasm]

364. 2-oxoglutarate transport
   2-oxoglutarate [cytoplasm] + H+ [cytoplasm] <-> 2-oxoglutarate [nucleus] + H+ [nucleus]

365. 2-oxoglutarate transport
   2-oxoglutarate [extracellular] + H+ [extracellular] <-> 2-oxoglutarate [cytoplasm] + H+ [cytoplasm]

366. AKG transporter, peroxisome
   2-oxoglutarate [cytoplasm] <-> 2-oxoglutarate [peroxisome]

367. malate transport
   (S)-malate [cytoplasm] + phosphate [mitochondrion] <-> (S)-malate [mitochondrion] + phosphate [cytoplasm]
   Genes: YALI0B03344g

368. L-malate transport
   (S)-malate [extracellular] + H+ [extracellular] <-> (S)-malate [cytoplasm] + H+ [cytoplasm]

369. choline transport
   choline [extracellular] + H+ [extracellular] -> choline [cytoplasm] + H+ [cytoplasm]
   Genes: YALI0A18183g

370. CMP transport
   CMP [cytoplasm] <-> CMP [mitochondrion]
   Genes: YALI0F05500g

371. phenylalanine transport
   H+ [mitochondrion] + L-phenylalanine [mitochondrion] <-> H+ [cytoplasm] + L-phenylalanine [cytoplasm]

372. L-phenylalanine transport
   H+ [extracellular] + L-phenylalanine [extracellular] <-> H+ [cytoplasm] + L-phenylalanine [cytoplasm]
   Genes: YALI0B16522g or YALI0C00451g or YALI0E10219g or YALI0C07678g or YALI0B09537g or YALI0D09295g or YALI0F01254g or YALI0C17237g or YALI0F19866g or YALI0E20713g or YALI0C09889g or YALI0B19338g or YALI0B20064g or YALI0B19492g or YALI0B19800g or YALI0D15422g

373. phenylacetaldehyde transport
   phenylacetaldehyde [cytoplasm] <-> phenylacetaldehyde [mitochondrion]

374. phenylacetaldehyde transport
   phenylacetaldehyde [cytoplasm] <-> phenylacetaldehyde [extracellular]

375. phenethyl acetate transport
   phenethyl acetate [cytoplasm] -> phenethyl acetate [extracellular]

376. pentaprenyl diphosphate transport
   pentaprenyl diphosphate [cytoplasm] <-> pentaprenyl diphosphate [mitochondrion]

377. PAP uniport
   adenosine 3',5'-bismonophosphate [extracellular] <-> adenosine 3',5'-bismonophosphate [cytoplasm]

378. adenosine 3',5'-bisphosphate transport
   adenosine 3',5'-bismonophosphate [cytoplasm] <-> adenosine 3',5'-bismonophosphate [mitochondrion]

379. pantothenate transport
   (R)-pantothenate [extracellular] + H+ [extracellular] <-> (R)-pantothenate [cytoplasm] + H+ [cytoplasm]
   Genes: YALI0F06842g

380. pantothenate transport
   (R)-pantoate [cytoplasm] <-> (R)-pantoate [mitochondrion]

381. phosphate transport
   H+ [cytoplasm] + phosphate [cytoplasm] <-> H+ [peroxisome] + phosphate [peroxisome]

382. phosphate transport
   H+ [cytoplasm] + phosphate [cytoplasm] <-> H+ [nucleus] + phosphate [nucleus]

383. uridine transport
   H+ [extracellular] + uridine [extracellular] -> H+ [cytoplasm] + uridine [cytoplasm]
   Genes: YALI0D05621g

384. urea transport
   2 H+ [extracellular] + urea [extracellular] <-> 2 H+ [cytoplasm] + urea [cytoplasm]
   Genes: YALI0C15807g or YALI0B04202g

385. uracil transport
   H+ [extracellular] + uracil [extracellular] -> H+ [cytoplasm] + uracil [cytoplasm]
   Genes: YALI0D05621g

386. UDPgalactose transport
   UDP-D-galactose [cytoplasm] -> UDP-D-galactose [Golgi]
   Genes: YALI0E22957g

387. tryptophol transport
   tryptophol [cytoplasm] <-> tryptophol [mitochondrion]

388. tryptophol transport
   tryptophol [cytoplasm] <-> tryptophol [extracellular]

389. DNF3 flippase
   phosphatidylethanolamine [cytoplasm] <-> phosphatidylethanolamine [Golgi]
   Genes: YALI0E04169g

390. dUMP transport
   dUMP [cytoplasm] <-> dUMP [nucleus]

391. dTTP uniport
   dTTP [extracellular] <-> dTTP [cytoplasm]

392. dolichol phosphate transport
   dolichyl phosphate [cytoplasm] + H+ [cytoplasm] <-> dolichyl phosphate [endoplasmic reticulum] + H+ [endoplasmic reticulum]

393. ergosta-5,6,22,24,(28)-tetraen-3beta-ol transport
   ergosta-5,7,22,24(28)-tetraen-3beta-ol [cytoplasm] <-> ergosta-5,7,22,24(28)-tetraen-3beta-ol [endoplasmic reticulum]

394. episterol transport
   episterol [extracellular] <-> episterol [cytoplasm]
   Genes: YALI0E14729g or YALI0F17996g or YALI0D25828g or YALI0B02544g or YALI0C20265g or YALI0B12980g

395. OSH5 endoplasmic reticulum to cytoplasm
   oxysterol [endoplasmic reticulum] + HES1 [cytoplasm] <-> HES1:oxysterol [cytoplasm]
   Genes: YALI0C11693g

396. ATP synthase
   ADP [mitochondrion] + 3 H+ [cytoplasm] + phosphate [mitochondrion] -> ATP [mitochondrion] + 2 H+ [mitochondrion] + H2O [mitochondrion]
   Genes: NP_075432 and NP_075433 and NP_075437 and YALI0F03179g and YALI0F02893g and YALI0D22022g and YALI0D12584g and YALI0D11814g and YALI0B06831g and YALI0F04774g and YALI0B03982g and YALI0D17490g and YALI0F20306g and (YALI0E32164g or YALI0B21527g)

397. ATPase, cytosolic
   ATP [cytoplasm] + H2O [cytoplasm] -> ADP [cytoplasm] + H+ [extracellular] + phosphate [cytoplasm]
   Genes: YALI0B22066g

398. (R,R)-butanediol transport
   (R,R)-2,3-butanediol [cytoplasm] <-> (R,R)-2,3-butanediol [extracellular]

399. NADP transport
   NADP(+) [cytoplasm] <-> NADP(+) [extracellular]

400. NADP(+) transport
   NADP(+) [cytoplasm] <-> NADP(+) [endoplasmic reticulum]

401. NAD transport
   NAD [cytoplasm] <-> NAD [endoplasmic reticulum]

402. NADH transport
   NADH [cytoplasm] <-> NADH [endoplasmic reticulum]

403. nicotinamide diffusion
   nicotinamide [cytoplasm] <-> nicotinamide [nucleus]

404. nicotinate transport
   nicotinate [extracellular] <-> nicotinate [cytoplasm]
   Genes: YALI0F21109g or YALI0E27247g or YALI0F19536g or YALI0C08569g or YALI0D10043g or YALI0F28193g or YALI0E20273g or YALI0D12100g or YALI0C02783g or YALI0E20471g or YALI0F05984g or YALI0F28369g

405. NADPH transport
   NADPH [cytoplasm] <-> NADPH [endoplasmic reticulum]

406. NH3 transport
   ammonium [cytoplasm] <-> ammonium [mitochondrion]

407. CO2 transport
   CO2 [cytoplasm] <-> CO2 [peroxisome]

408. ornithine transport
   H+ [cytoplasm] + ornithine [mitochondrion] <-> H+ [mitochondrion] + ornithine [cytoplasm]
   Genes: YALI0D06798g

409. orntithine transport
   H+ [extracellular] + ornithine [extracellular] <-> H+ [cytoplasm] + ornithine [cytoplasm]
   Genes: YALI0B16522g or YALI0C00451g or YALI0E10219g or YALI0C07678g or YALI0B09537g or YALI0D09295g or YALI0F01254g or YALI0C17237g or YALI0F19866g or YALI0E20713g or YALI0C09889g or YALI0B19338g or YALI0B20064g or YALI0B19492g or YALI0B19800g or YALI0D15422g

410. oxaloacetate transport
   oxaloacetate(2-) [cytoplasm] <-> oxaloacetate(2-) [extracellular]

411. oxaloacetate transport
   H+ [cytoplasm] + oxaloacetate(2-) [cytoplasm] <-> H+ [mitochondrion] + oxaloacetate(2-) [mitochondrion]
   Genes: YALI0E04048g

412. coenzyme A transport
   CoA [cytoplasm] <-> CoA [nucleus]

413. oxidized thioredoxin transport
   YLR043C disulphide [cytoplasm] <-> YLR043C disulphide [peroxisome]

414. palmitoyl-CoA transport
   palmitoyl-CoA [cytoplasm] <-> palmitoyl-CoA [endoplasmic reticulum]

415. ATP diffusion
   ATP [cytoplasm] <-> ATP [nucleus]

416. chitin deacetylase
   chitin [cytoplasm] + H2O [cytoplasm] -> acetate [cytoplasm] + chitosan [cell envelope] + H+ [cytoplasm]
   Genes: YALI0F30833g

417. 2-methylbutanal transport
   2-methylbutanal [cytoplasm] <-> 2-methylbutanal [extracellular]

418. 2-methyl-1-butanol transport
   2-methylbutanol [cytoplasm] <-> 2-methylbutanol [mitochondrion]

419. 2-dehydro-3-deoxy-D-arabino-heptonate7-phohsphate transport
   7-phospho-2-dehydro-3-deoxy-D-arabino-heptonic acid [cytoplasm] <-> 7-phospho-2-dehydro-3-deoxy-D-arabino-heptonic acid [mitochondrion]

420. NMN transport
   H+ [extracellular] + NMN [extracellular] -> H+ [cytoplasm] + NMN [cytoplasm]

421. NMN transport
   H+ [cytoplasm] + NMN [cytoplasm] <-> H+ [mitochondrion] + NMN [mitochondrion]

422. NMN transport
   H+ [cytoplasm] + NMN [cytoplasm] <-> H+ [nucleus] + NMN [nucleus]

423. NMN transport
   H+ [cytoplasm] + NMN [cytoplasm] <-> H+ [peroxisome] + NMN [peroxisome]

424. O2 transport
   oxygen [cytoplasm] <-> oxygen [endoplasmic reticulum]

425. O2 transport
   oxygen [extracellular] <-> oxygen [cytoplasm]

426. O2 transport
   oxygen [cytoplasm] <-> oxygen [mitochondrion]

427. O2 transport
   oxygen [cytoplasm] <-> oxygen [peroxisome]

428. octadecenoate (n-C18:1) transport
   oleate [extracellular] -> oleate [cytoplasm]

429. octadecanoate (n-C18:0) transport
   stearate [extracellular] -> stearate [cytoplasm]

430. octadecanoate (n-C18:0) transport
   stearate [cytoplasm] <-> stearate [peroxisome]
   Genes: YALI0A06655g

431. butyrate transport
   butyrate [extracellular] <-> butyrate [cytoplasm]

432. butyrate perox. transport
   butyrate [cytoplasm] <-> butyrate [peroxisome]
   Genes: YALI0C04092g

433. NAD transport
   dAMP [cytoplasm] + NAD [cytoplasm] <-> dAMP [mitochondrion] + NAD [mitochondrion]
   Genes: YALI0E16478g

434. L-sorbitol transport
   L-glucitol [extracellular] <-> L-glucitol [cytoplasm]

435. L-sorbose transport
   L-sorbose [extracellular] <-> L-sorbose [cytoplasm]

436. L-threonine transport
   H+ [extracellular] + L-threonine [extracellular] <-> H+ [cytoplasm] + L-threonine [cytoplasm]
   Genes: YALI0B16522g or YALI0C00451g or YALI0E10219g or YALI0C07678g or YALI0B09537g or YALI0D09295g or YALI0F01254g or YALI0C17237g or YALI0F19866g or YALI0E20713g or YALI0C09889g or YALI0B19338g or YALI0B20064g or YALI0B19492g or YALI0B19800g or YALI0D15422g

437. threonine transport
   H+ [cytoplasm] + L-threonine [cytoplasm] <-> H+ [mitochondrion] + L-threonine [mitochondrion]

438. L-tryptophan transport
   H+ [extracellular] + L-tryptophan [extracellular] <-> H+ [cytoplasm] + L-tryptophan [cytoplasm]
   Genes: YALI0B16522g or YALI0C00451g or YALI0E10219g or YALI0C07678g or YALI0B09537g or YALI0D09295g or YALI0F01254g or YALI0C17237g or YALI0F19866g or YALI0E20713g or YALI0C09889g or YALI0B19338g or YALI0B20064g or YALI0B19492g or YALI0B19800g or YALI0D15422g

439. tryptophan transport
   H+ [cytoplasm] + L-tryptophan [cytoplasm] <-> H+ [mitochondrion] + L-tryptophan [mitochondrion]

440. L-proline transport
   H+ [extracellular] + L-proline [extracellular] <-> H+ [cytoplasm] + L-proline [cytoplasm]
   Genes: YALI0C00451g or YALI0E10219g or YALI0B16522g or YALI0C07678g or YALI0B09537g or YALI0D09295g or YALI0F01254g or YALI0C17237g or YALI0F19866g or YALI0E20713g or YALI0C09889g or YALI0B19338g or YALI0B20064g or YALI0B19492g or YALI0B19800g or YALI0D15422g

441. L-proline transport
   L-proline [cytoplasm] <-> L-proline [mitochondrion]

442. L-serine transport
   H+ [extracellular] + L-serine [extracellular] <-> H+ [cytoplasm] + L-serine [cytoplasm]
   Genes: YALI0C00451g or YALI0E10219g or YALI0B16522g or YALI0C07678g or YALI0B09537g or YALI0D09295g or YALI0F01254g or YALI0C17237g or YALI0F19866g or YALI0E20713g or YALI0C09889g or YALI0B19338g or YALI0B20064g or YALI0B19492g or YALI0B19800g or YALI0D15422g

443. serine transport
   H+ [cytoplasm] + L-serine [cytoplasm] <-> H+ [mitochondrion] + L-serine [mitochondrion]

444. L-serine transport
   L-serine [cytoplasm] <-> L-serine [endoplasmic reticulum]

445. mannan transport
   mannan [cytoplasm] <-> mannan [endoplasmic reticulum]

446. melibiose transport
   H+ [extracellular] + melibiose [extracellular] -> H+ [cytoplasm] + melibiose [cytoplasm]

447. AMP transport
   AMP [cytoplasm] <-> AMP [peroxisome]

448. AMP transport
   AMP [nucleus] <-> AMP [cytoplasm]

449. ammonia transport
   ammonium [cytoplasm] <-> ammonium [nucleus]

450. allantoin uniport
   allantoin [extracellular] -> allantoin [cytoplasm]
   Genes: YALI0D05621g

451. maltose transport
   H+ [extracellular] + maltose [extracellular] -> H+ [cytoplasm] + maltose [cytoplasm]
   Genes: YALI0B00396g or YALI0A14212g

452. allantoate uniport
   allantoate [extracellular] -> allantoate [cytoplasm]
   Genes: YALI0C13574g or YALI0D13970g or YALI0D05819g or YALI0F16423g or YALI0C16907g

453. ADP/ATP transporter
   ADP [peroxisome] + ATP [cytoplasm] + H+ [peroxisome] -> ADP [cytoplasm] + ATP [peroxisome] + H+ [cytoplasm]
   Genes: YALI0E03058g

454. lanosterol transport
   lanosterol [extracellular] <-> lanosterol [cytoplasm]
   Genes: YALI0E14729g or YALI0F17996g or YALI0D25828g or YALI0B02544g or YALI0C20265g or YALI0B12980g

455. L-isoleucine transport
   L-isoleucine [mitochondrion] -> L-isoleucine [cytoplasm]

456. L-isoleucine transport
   L-isoleucine [vacuole] <-> L-isoleucine [cytoplasm]
   Genes: YALI0C03608g

457. L-isoleucine transport
   H+ [vacuole] + L-isoleucine [cytoplasm] -> H+ [cytoplasm] + L-isoleucine [vacuole]
   Genes: YALI0F30063g

458. L-isoleucine transport
   H+ [extracellular] + L-isoleucine [extracellular] <-> H+ [cytoplasm] + L-isoleucine [cytoplasm]
   Genes: YALI0B16522g or YALI0C00451g or YALI0E10219g or YALI0C07678g or YALI0B09537g or YALI0D09295g or YALI0F01254g or YALI0C17237g or YALI0F19866g or YALI0E20713g or YALI0C09889g or YALI0B19338g or YALI0B20064g or YALI0B19492g or YALI0B19800g or YALI0D15422g

459. L-glutamine transport
   H+ [extracellular] + L-glutamine [extracellular] <-> H+ [cytoplasm] + L-glutamine [cytoplasm]
   Genes: YALI0C00451g or YALI0E10219g or YALI0B16522g or YALI0C07678g or YALI0B09537g or YALI0D09295g or YALI0F01254g or YALI0C17237g or YALI0F19866g or YALI0E20713g or YALI0C09889g or YALI0B19338g or YALI0B20064g or YALI0B19492g or YALI0B19800g or YALI0D15422g

460. L-glutamine transport
   H+ [vacuole] + L-glutamine [cytoplasm] -> H+ [cytoplasm] + L-glutamine [vacuole]
   Genes: YALI0F30063g

461. L-glutamine transport
   H+ [cytoplasm] + L-glutamine [cytoplasm] <-> H+ [nucleus] + L-glutamine [nucleus]

462. hexadecane transport
   hexadecane [extracellular] <-> hexadecane [cytoplasm]

463. 1-acylglycerophosphocholine transport
   1-acylglycerophosphocholine [mitochondrion] <-> 1-acylglycerophosphocholine [cytoplasm]

464. decane transport
   decane [extracellular] <-> decane [cytoplasm]

465. PI4,5P2:YNL047C binding to TORC2 at plasma membrane
   1D-myo-inositol 4,5-bisphosphate:SLM2 [cytoplasm] + AVO1:AVO2:BIT61:LST8:TOR2:TSC11 [cell envelope] <-> 1D-myo-inositol 4,5-bisphosphate:AVO1:AVO2:BIT61:LST8:SLM2:TOR2:TSC11 [cell envelope]

466. L-leucine transport
   H+ [extracellular] + L-leucine [extracellular] <-> H+ [cytoplasm] + L-leucine [cytoplasm]
   Genes: YALI0B16522g or YALI0C00451g or YALI0E10219g or YALI0C07678g or YALI0B09537g or YALI0D09295g or YALI0F01254g or YALI0C17237g or YALI0F19866g or YALI0E20713g or YALI0C09889g or YALI0B19338g or YALI0B20064g or YALI0B19492g or YALI0B19800g or YALI0D15422g

467. L-leucine transport
   H+ [vacuole] + L-leucine [cytoplasm] -> H+ [cytoplasm] + L-leucine [vacuole]
   Genes: YALI0F30063g

468. L-leucine transport
   L-leucine [vacuole] <-> L-leucine [cytoplasm]
   Genes: YALI0C03608g

469. NAD transport
   NAD [cytoplasm] <-> NAD [mitochondrion]
   Genes: YALI0E16478g

470. L-lactate transport
   (S)-lactate [extracellular] + H+ [extracellular] <-> (S)-lactate [cytoplasm] + H+ [cytoplasm]
   Genes: YALI0C21406g or YALI0B19470g or YALI0C15488g or YALI0D24607g or YALI0E32901g or YALI0D20108g

471. L-lactate transport
   (S)-lactate [cytoplasm] <-> (S)-lactate [mitochondrion]
   Genes: YALI0C21406g or YALI0B19470g or YALI0C15488g or YALI0D24607g or YALI0E32901g or YALI0D20108g

472. L-lysine transport
   H+ [extracellular] + L-lysine [extracellular] <-> H+ [cytoplasm] + L-lysine [cytoplasm]
   Genes: YALI0B16522g or YALI0C00451g or YALI0E10219g or YALI0C07678g or YALI0B09537g or YALI0D09295g or YALI0F01254g or YALI0C17237g or YALI0F19866g or YALI0E20713g or YALI0C09889g or YALI0B19338g or YALI0B20064g or YALI0B19492g or YALI0B19800g or YALI0D15422g

473. lysine transport
   H+ [cytoplasm] + L-lysine [cytoplasm] <-> H+ [mitochondrion] + L-lysine [mitochondrion]

474. L-lysine transport
   H+ [vacuole] + L-lysine [cytoplasm] -> H+ [cytoplasm] + L-lysine [vacuole]
   Genes: YALI0F28017g or YALI0D22913g or YALI0E18095g

475. acetic ester transport
   ethyl acetate [cytoplasm] -> ethyl acetate [extracellular]

476. NAD transport
   NAD [nucleus] <-> NAD [cytoplasm]

477. NAD transport
   deamido-NAD(+) [cytoplasm] + NAD [cytoplasm] <-> deamido-NAD(+) [mitochondrion] + NAD [mitochondrion]
   Genes: YALI0E16478g

478. ADP/ATP transporter
   ADP [cytoplasm] + ATP [mitochondrion] + H+ [cytoplasm] -> ADP [mitochondrion] + ATP [cytoplasm] + H+ [mitochondrion]
   Genes: YALI0D08228g or YALI0A10659g

479. ADP transport
   ADP [cytoplasm] <-> ADP [endoplasmic reticulum]

480. N,N'-diformyldityrosine transport
   N,N'-diformyldityrosine [cytoplasm] -> N,N'-diformyldityrosine [extracellular]
   Genes: YALI0C04477g or YALI0A07447g or YALI0F03751g or YALI0F07062g or YALI0E10483g or YALI0B17776g or YALI0D20834g or YALI0D17974g or YALI0F13981g or YALI0F29711g or YALI0A11605g or YALI0E27159g or YALI0C07722g or YALI0D24651g or YALI0A00528g or YALI0C10670g or YALI0F03795g or YALI0B08448g or YALI0D22000g or YALI0C00847g or YALI0B21142g or YALI0A17534g or YALI0D20064g or YALI0C17105g or YALI0E21241g or YALI0A18920g or YALI0A15576g or YALI0F13739g or YALI0F25597g or YALI0F08063g or YALI0F02959g or YALI0C04499g

481. ADP transport
   ADP [cytoplasm] <-> ADP [nucleus]

482. adenosine transport
   adenosine [extracellular] + H+ [extracellular] -> adenosine [cytoplasm] + H+ [cytoplasm]
   Genes: YALI0C23342g

483. acetyl-CoA transport
   acetyl-CoA [cytoplasm] <-> acetyl-CoA [nucleus]

484. NAD transport
   dGMP [cytoplasm] + NAD [cytoplasm] <-> dGMP [mitochondrion] + NAD [mitochondrion]
   Genes: YALI0E16478g

485. adenine transport
   adenine [extracellular] + H+ [extracellular] -> adenine [cytoplasm] + H+ [cytoplasm]
   Genes: YALI0D07392g or YALI0F30569g

486. adenine transport
   adenine [cytoplasm] <-> adenine [mitochondrion]

487. acetylcarnitine transport
   O-acetylcarnitine [peroxisome] -> O-acetylcarnitine [cytoplasm]

488. deoxyhypusine synthase, cytosolic/mitochondrial
   spermidine [cytoplasm] + ubiquinone-6 [mitochondrion] + H2O [cytoplasm] -> 4-aminobutanal [cytoplasm] + trimethylenediamine [cytoplasm] + ubiquinol-6 [mitochondrion]
   Genes: YALI0B00726g

489. 4-aminobutanal transport
   4-aminobutanal [cytoplasm] <-> 4-aminobutanal [mitochondrion]

490. glycerol transport via channel
   glycerol [cytoplasm] <-> glycerol [extracellular]
   Genes: YALI0F00462g

491. glycerol transport
   glycerol [extracellular] + H+ [extracellular] <-> glycerol [cytoplasm] + H+ [cytoplasm]
   Genes: YALI0A08998g or YALI0D01111g or YALI0C04730g or YALI0F25553g or YALI0B17138g or YALI0C16522g

492. spermidine excretion
   spermidine [cytoplasm] -> spermidine [extracellular]
   Genes: YALI0F01078g or YALI0A19558g or YALI0E07205g or YALI0D17688g or YALI0A03135g or YALI0D00495g or YALI0E18139g or YALI0A07579g

493. spermidine transport
   H+ [cytoplasm] + spermidine [extracellular] <-> H+ [extracellular] + spermidine [cytoplasm]
   Genes: YALI0A07447g or YALI0F03751g or YALI0C15807g or YALI0B04202g or YALI0E10219g or YALI0C00451g or YALI0C07678g or YALI0B09537g or YALI0D09295g or YALI0F01254g or YALI0E20713g or YALI0B19338g or YALI0B20064g or YALI0D15422g or YALI0B16522g or YALI0B19492g or YALI0F19866g or YALI0C09889g or YALI0B19800g or YALI0C17237g or YALI0C04477g or YALI0F07062g or YALI0E10483g or YALI0B17776g or YALI0D20834g or YALI0D17974g or YALI0F13981g or YALI0F29711g or YALI0A11605g or YALI0E27159g or YALI0C07722g or YALI0D24651g or YALI0A00528g or YALI0C10670g or YALI0F03795g or YALI0B08448g or YALI0D22000g or YALI0C00847g or YALI0B21142g or YALI0A17534g or YALI0D20064g or YALI0C17105g or YALI0E21241g or YALI0A18920g or YALI0A15576g or YALI0F13739g or YALI0F25597g or YALI0F08063g or YALI0F02959g or YALI0C04499g

494. spermidine transport
   H+ [vacuole] + spermidine [cytoplasm] <-> H+ [cytoplasm] + spermidine [vacuole]
   Genes: YALI0A07447g or YALI0F03751g or YALI0C04477g or YALI0F07062g or YALI0E10483g or YALI0B17776g or YALI0D20834g or YALI0D17974g or YALI0F13981g or YALI0F29711g or YALI0A11605g or YALI0E27159g or YALI0C07722g or YALI0D24651g or YALI0A00528g or YALI0C10670g or YALI0F03795g or YALI0B08448g or YALI0D22000g or YALI0C00847g or YALI0B21142g or YALI0A17534g or YALI0D20064g or YALI0C17105g or YALI0E21241g or YALI0A18920g or YALI0A15576g or YALI0F13739g or YALI0F25597g or YALI0F08063g or YALI0F02959g or YALI0C04499g

495. OSH3 endoplasmic reticulum to cytoplasm
   oxysterol [endoplasmic reticulum] + OSH3 [cytoplasm] <-> OSH3:oxysterol [cytoplasm]
   Genes: YALI0E22781g

496. OSH3 cytoplasm to plasma membrane
   OSH3:oxysterol [cytoplasm] <-> oxysterol [cell envelope] + OSH3 [cytoplasm]
   Genes: YALI0E22781g

497. OSH2 cytoplasm to plasma membrane
   OSH2:oxysterol [cytoplasm] <-> oxysterol [cell envelope] + OSH2 [cytoplasm]
   Genes: YALI0F16940g

498. OSH1 cytoplasm to plasma membrane
   SWH1:oxysterol [cytoplasm] <-> oxysterol [cell envelope] + SWH1 [cytoplasm]
   Genes: YALI0F16940g

499. OSH5 cytoplasm to plasma membrane
   KES1:oxysterol [cytoplasm] <-> oxysterol [cell envelope] + KES1 [cytoplasm]
   Genes: YALI0C11693g

500. OSH4 endoplasmic reticulum to cytoplasm
   oxysterol [endoplasmic reticulum] + KES1 [cytoplasm] <-> KES1:oxysterol [cytoplasm]
   Genes: YALI0C11693g

501. OSH1 endoplasmic reticulum to cytoplasm
   oxysterol [endoplasmic reticulum] + SWH1 [cytoplasm] <-> SWH1:oxysterol [cytoplasm]
   Genes: YALI0F16940g

502. OSH2 endoplasmic reticulum to cytoplasm
   oxysterol [endoplasmic reticulum] + OSH2 [cytoplasm] <-> OSH2:oxysterol [cytoplasm]
   Genes: YALI0F16940g

503. 1-phosphatidylinositol-3-phosphate 5-kinase
   1-phosphatidyl-1D-myo-inositol 3-phosphate [cell envelope] + ATP [cytoplasm] -> 1-phosphatidyl-1D-myo-inositol 3,5-bisphosphate [cell envelope] + ADP [cytoplasm]
   Genes: YALI0E29161g

504. polyphosphatidylinositol phosphatase
   1-phosphatidyl-1D-myo-inositol 3,5-bisphosphate [cell envelope] + H2O [cytoplasm] <-> 1-phosphatidyl-1D-myo-inositol 3-phosphate [cell envelope] + 2 H+ [cell envelope] + phosphate [cytoplasm]
   Genes: YALI0D06413g

505. putrescine excretion
   putrescine [cytoplasm] -> putrescine [extracellular]
   Genes: YALI0F01078g or YALI0A19558g or YALI0E07205g or YALI0D17688g or YALI0A03135g or YALI0D00495g or YALI0E18139g or YALI0A07579g

506. putrescine transport
   H+ [cytoplasm] + putrescine [extracellular] <-> H+ [extracellular] + putrescine [cytoplasm]
   Genes: YALI0A07447g or YALI0F03751g or YALI0C04477g or YALI0F07062g or YALI0E10483g or YALI0B17776g or YALI0D20834g or YALI0D17974g or YALI0F13981g or YALI0F29711g or YALI0A11605g or YALI0E27159g or YALI0C07722g or YALI0D24651g or YALI0A00528g or YALI0C10670g or YALI0F03795g or YALI0B08448g or YALI0D22000g or YALI0C00847g or YALI0B21142g or YALI0A17534g or YALI0D20064g or YALI0C17105g or YALI0E21241g or YALI0A18920g or YALI0A15576g or YALI0F13739g or YALI0F25597g or YALI0F08063g or YALI0F02959g or YALI0C04499g

507. putrescine transport
   H+ [vacuole] + putrescine [cytoplasm] <-> H+ [cytoplasm] + putrescine [vacuole]
   Genes: YALI0A07447g or YALI0F03751g or YALI0C04477g or YALI0F07062g or YALI0E10483g or YALI0B17776g or YALI0D20834g or YALI0D17974g or YALI0F13981g or YALI0F29711g or YALI0A11605g or YALI0E27159g or YALI0C07722g or YALI0D24651g or YALI0A00528g or YALI0C10670g or YALI0F03795g or YALI0B08448g or YALI0D22000g or YALI0C00847g or YALI0B21142g or YALI0A17534g or YALI0D20064g or YALI0C17105g or YALI0E21241g or YALI0A18920g or YALI0A15576g or YALI0F13739g or YALI0F25597g or YALI0F08063g or YALI0F02959g or YALI0C04499g

508. UTP/UMP antiport
   2 H+ [cytoplasm] + UMP [mitochondrion] + UTP [cytoplasm] -> 2 H+ [mitochondrion] + UMP [cytoplasm] + UTP [mitochondrion]
   Genes: YALI0F05500g

509. UMP transport
   UMP [cytoplasm] <-> UMP [mitochondrion]
   Genes: YALI0F05500g

510. UMP transport
   UMP [cytoplasm] <-> UMP [nucleus]